mbry_add_from_modelseed.xml_model (xinlia/BuildGEM): Inorganic Ion Transport and Metabolism
Organism: an organism or community that the file does not name
1 reaction.
The model file names no subsystems; reactions are grouped by the subsystem or pathway that their identifiers have in BiGG, VMH, KEGG or MetaCyc, so a group may be only a fragment of its pathway.

Boundary reactions, extracellular space, both ways: O2.